One subsystem of Path2Models BMID000000141741, a genome-scale metabolic model of Salmonella enterica subsp. enterica serovar Typhi str. CT18: 6 reactions and 7 genes.
The model assigns no subsystems; reactions are grouped by the KEGG pathway of their KEGG reaction, so a group may be only a fragment of its pathway. Arrows are two-way because the pipeline did not curate directions.

- CoA + OPC4-3-ketoacyl-CoA <-> acetyl-CoA(4-) + jasmonoyl-CoA in the intracellular. R07899 (EC 2.3.1.16), encoded by STY2621 or STY3578 or MetaCyc_GH9O_576_MONOMER or MetaCyc_GH9O_4928_MONOMER.
- H2O + jasmonoyl-CoA <-> H(+) + CoA + (+)-7-iso-jasmonate in the intracellular. R07902 (EC 3.1.2.20, 3.2.1.-), encoded by MetaCyc_GH9O_3103_MONOMER.
- CoA + OPC6-3-ketoacyl-CoA <-> acetyl-CoA(4-) + OPC4-CoA in the intracellular. R07895 (EC 2.3.1.16), encoded by STY2621 or STY3578 or MetaCyc_GH9O_576_MONOMER or MetaCyc_GH9O_4928_MONOMER.
- CoA + OPC8-3-ketoacyl-CoA <-> acetyl-CoA(4-) + OPC6-CoA in the intracellular. R07891 (EC 2.3.1.16), encoded by STY2621 or STY3578 or MetaCyc_GH9O_576_MONOMER or MetaCyc_GH9O_4928_MONOMER.
- alpha-linolenate + 1-acylglycerophosphocholine <-> a 1,2-diacyl-sn-glycero-3-phosphocholine + H2O in the intracellular. R07859 (EC 3.1.1.4), encoded by STY3602 or MetaCyc_GH9O_4900_MONOMER.
- 2-acylglycerophosphocholine + alpha-linolenate <-> a 1,2-diacyl-sn-glycero-3-phosphocholine + H2O in the intracellular. R07860 (EC 3.1.1.32), encoded by STY3602.

Genes: STY2621, STY3578, MetaCyc_GH9O_576_MONOMER, MetaCyc_GH9O_4928_MONOMER, STY3602, MetaCyc_GH9O_4900_MONOMER, MetaCyc_GH9O_3103_MONOMER

Subsystem: alpha-Linolenic acid metabolism